Vitamin B6 metabolism in Gardnerella vaginalis
Subsystem of 2702.348 (emmamglass/Gardnerella_Pangenome), a genome-scale metabolic model of Gardnerella vaginalis. It holds 3 reactions and 4 genes.
The model file names no subsystems; reactions are grouped by the subsystem or pathway that their identifiers have in BiGG, VMH, KEGG or MetaCyc, so a group may be only a fragment of its pathway.
The model names genes by KEGG entries, such as bur:Bcep18194_B2855. These are probably homologs, not this organism's own genes.

reaction | equation | compartment | EC | gene rule | PMID
PYRIDOXINE-4-DEHYDROGENASE-RXN | Pyridoxol + NADP <=> Pyridoxal + NADPH + H+ | cytosol | 1.1.1.65 | bur:Bcep18194_B2855 or oen:DSM07_08195 or hae:halTADL_0521 | -
ATP:pyridoxal 5'-phosphotransferase | ATP + Pyridoxal <=> ADP + Pyridoxal phosphate + H+ | cytosol | 2.7.1.35 | - | -
O-Phospho-4-hydroxy-L-threonine phospho-lyase (adding water) | 4-(Phosphonooxy)-threonine + H2O => 4-Hydroxy-L-threonine + Phosphate | cytosol | 4.2.3.1 | lcr:LCRIS_01233 | -